Butanoate metabolism in Escherichia coli 2848050
Subsystem of AGORA2 Escherichia coli 2848050, a genome-scale metabolic model of Escherichia coli 2848050, version 2.01. It holds 10 reactions and 12 genes.

- 2-hydroxyglutarate + Acetyl-CoA + H+ <-> 2-hydroxyglutaryl-CoA + Acetate in the cytosol. (E)-Glutaconate CoA-transferase (2-hydroxyglutarate) (EC 2.8.3.12), encoded by WP_024169450.1.
- Acetyl-CoA + Glutaconic acid + H+ <-> Acetate + Glutaconoyl-CoA in the cytosol. (E)-Glutaconate CoA-transferase, encoded by WP_024169450.1.
- (R)-3-hydroxybutyrate + NAD+ <-> Acetoacetate + H+ + NADH in the cytosol. (R)-3-Hydroxybutanoate:NAD+ oxidoreductase (EC 1.1.1.30), encoded by (EC2848050_RS08190 or EC2848050_RS15385) or WP_001053159.1.
- FAD + glutaryl-CoA(5-) + H+ -> crotonoyl-CoA(4-) + CO2 + FADH2 in the cytosol. glutaryl-CoA dehydrogenase (EC 1.3.8.6), no gene assigned.
- crotonoyl-CoA(4-) + H+ + NADH <-> Butanoyl-CoA + NAD+ in the cytosol. acyl-CoA dehydrogenase (butanoyl-CoA) (EC 1.3.8.1), encoded by EC2848050_RS01075.
- D-Malate + NAD+ -> CO2 + NADH + Pyruvate in the cytosol. malate decarboxylating oxidoreductase (decarboxylating) (EC 1.1.1.83), encoded by EC2848050_RS09935 and EC2848050_RS09935.
- Acetoacetyl-CoA + H+ + NADPH -> (S)-3-hydroxybutanoyl-CoA(4-) + NADP+ in the cytosol. acetoacetyl-CoA reductase reversible, encoded by (WP_001192841.1 or EC2848050_RS08200) or (WP_001192841.1 or EC2848050_RS08200).
- (S)-3-hydroxybutanoyl-CoA(4-) <-> (R)-3-hydroxybutanoyl-CoA(4-) in the cytosol. (S)-3-Hydroxybutanoyl-coa[c] 3-epimerase (EC 5.1.2.3), encoded by (EC2848050_RS21330 or EC2848050_RS13020) or (EC2848050_RS13020 or EC2848050_RS21330).
- H2O + NAD+ + Succinic semialdehyde <-> 2 H+ + NADH + Succinate in the cytosol. succinate-semialdehyde dehydrogenase (NAD), reversible (EC 1.2.1.16, 1.2.1.24), encoded by EC2848050_RS08560.
- H2O + NADP+ + Succinic semialdehyde <-> 2 H+ + NADPH + Succinate in the cytosol. succinate-semialdehyde dehydrogenase (NADP), reversible (EC 1.2.1.16), encoded by EC2848050_RS14955.